Valine Leucine and Isoleucine Metabolism in Salmonella enterica subsp. enterica serovar Typhimurium str. LT2
Subsystem of salmonella.xml.me (danielhyduke/cobrapy), a genome-scale metabolic model of Salmonella enterica subsp. enterica serovar Typhimurium str. LT2. It holds 15 reactions and 18 genes.

1. acetolactate synthase (ACLS), EC 2.2.1.6
   H + 2 Pyruvate => S-2-Acetolactate + CO2  (cytoplasm)
   Genes: (ilvN [STM3795] and ilvB [STM3796]) or (ilvG [STM3901] and ilvM [STM3902])

2. ketol acid reductoisomerase 2 3 dihydroxy 3 methylbutanoate (KARA1), EC 1.1.1.383, 1.1.1.86
   Nicotinamide-adenine-dinucleotide-phosphate + R-2-3-Dihydroxy-3-methylbutanoate <=> S-2-Acetolactate + H + Nicotinamide-adenine-dinucleotide-phosphate--reduced  (cytoplasm)
   Genes: ilvC [STM3909]

3. ketol acid reductoisomerase 2 Acetolactate (KARA2), EC 1.1.1.86
   S-2-Aceto-2-hydroxybutanoate + H + Nicotinamide-adenine-dinucleotide-phosphate--reduced <=> Nicotinamide-adenine-dinucleotide-phosphate + R-2-3-Dihydroxy-3-methylpentanoate  (cytoplasm)
   Genes: ilvC [STM3909]

4. Dihydroxy acid dehydratase 2 3 dihydroxy 3 methylpentanoate (DHAD2), EC 4.2.1.9
   R-2-3-Dihydroxy-3-methylpentanoate => H2O + S-3-Methyl-2-oxopentanoate  (cytoplasm)
   Genes: ilvD [STM3904]

5. isoleucine transaminase (ILETA), EC 2.6.1.42
   L-Isoleucine + 2-Oxoglutarate <=> S-3-Methyl-2-oxopentanoate + L-Glutamate  (cytoplasm)
   Genes: ilvE [STM3903]

6. leucine transaminase irreversible (LEUTAi), EC 2.6.1.42, 2.6.1.6, 2.6.1.67
   4-Methyl-2-oxopentanoate + L-Glutamate => L-Leucine + 2-Oxoglutarate  (cytoplasm)
   Genes: ilvE [STM3903] or tyrB [STM4248]

7. valine transaminase (VALTA), EC 2.6.1.42, 2.6.1.6
   L-Valine + 2-Oxoglutarate <=> 3-Methyl-2-oxobutanoate + L-Glutamate  (cytoplasm)
   Genes: ilvE [STM3903]

8. 2 isopropylmalate synthase (IPPS), EC 2.3.3.13
   Acetyl-CoA + 3-Methyl-2-oxobutanoate + H2O => 3-Carboxy-3-hydroxy-4-methylpentanoate + H + Coenzyme-A  (cytoplasm)
   Genes: leuA [STM0113]

9. 2 isopropylmalate hydratase (IPPMIb), EC 4.2.1.33
   H2O + 2-Isopropylmaleate <=> 3-Carboxy-3-hydroxy-4-methylpentanoate  (cytoplasm)
   Genes: (leuD [STM0110] and leuC [STM0111]) or (STM0329 and STM0330)

10. dihydroxy acid dehydratase 2 3 dihydroxy 3 methylbutanoate (DHAD1), EC 4.2.1.9
   R-2-3-Dihydroxy-3-methylbutanoate => H2O + 3-Methyl-2-oxobutanoate  (cytoplasm)
   Genes: ilvD [STM3904]

11. 3 isopropylmalate dehydrogenase (IPMD), EC 1.1.1.85
   3-Carboxy-2-hydroxy-4-methylpentanoate + Nicotinamide-adenine-dinucleotide => Nicotinamide-adenine-dinucleotide--reduced + 3-Carboxy-4-methyl-2-oxopentanoate + H  (cytoplasm)
   Genes: leuB [STM0112]

12. 2 Oxo 4 methyl 3 carboxypentanoate decarboxylation (OMCDC), EC 1.1.1.85
   3-Carboxy-4-methyl-2-oxopentanoate + H => CO2 + 4-Methyl-2-oxopentanoate  (cytoplasm)
   Genes: leuB [STM0112]

13. 3 isopropylmalate dehydratase (IPPMIa), EC 4.2.1.33
   3-Carboxy-2-hydroxy-4-methylpentanoate <=> 2-Isopropylmaleate + H2O  (cytoplasm)
   Genes: (leuD [STM0110] and leuC [STM0111]) or (STM0329 and STM0330)

14. L threonine deaminase (THRD_L), EC 4.3.1.19
   L-Threonine => Ammonium + 2-Oxobutanoate  (cytoplasm)
   Genes: tdcB [STM3244] or sdaA [STM1826] or sdaB [STM2971] or ilvA [STM3905]

15. 2 aceto 2 hydroxybutanoate synthase (ACHBS), EC 2.2.1.6
   2-Oxobutanoate + Pyruvate + H => CO2 + S-2-Aceto-2-hydroxybutanoate  (cytoplasm)
   Genes: (ilvN [STM3795] and ilvB [STM3796]) or (ilvG [STM3901] and ilvM [STM3902])

Genes: ilvN, ilvB, ilvG, ilvM, ilvD, ilvE, leuB, leuD, leuC, STM0329, STM0330, leuA, ilvC, tyrB, tdcB, sdaA, sdaB, ilvA